One subsystem of Ecoli_iAF1260.glc.l3 (cnapy-org/metabolic-pathway-maps), a genome-scale metabolic model of an organism or community that the file does not name: 15 reactions.
The model file names no subsystems; reactions are grouped by the subsystem or pathway that their identifiers have in BiGG, VMH, KEGG or MetaCyc, so a group may be only a fragment of its pathway.

1. _4-(2-Aminoethyl)-1,2-benzenediol:oxygen oxidoreductase(deaminating)(flavin-containing), EC 1.4.3.21, 1.4.3.4, 1.4.9.2
   Dopamine + H2O + O2 → 3,4-Dihydroxyphenylacetaldehyde + Hydrogen peroxide + Ammonium  (periplasm)

2. Nitrate reductase (Ubiquinol-8)
   Nitrate [periplasm] + Ubiquinol-8 [cytosol] → H2O [periplasm] + Nitrite [periplasm] + Ubiquinone-8 [cytosol]

3. nitrite Reductase (Ubiquinole-8, periplasm)
   2 H+ [periplasm] + Nitrite [periplasm] + 3 Ubiquinol-8 [cytosol] → 2 H2O [periplasm] + Ammonium [periplasm] + 3 Ubiquinone-8 [cytosol]

4. nitrite Reductase (Menaquinole-8, periplasm)
   2 H+ [periplasm] + 3 Menaquinol 8 [cytosol] + Nitrite [periplasm] → 2 H2O [periplasm] + 3 Menaquinone 8 [cytosol] + Ammonium [periplasm]

5. Cyanate aminohydrolase, EC 4.2.1.104
   Cyanate + 3 H+ + Bicarbonate → 2 CO2 + Ammonium  (cytosol)

6. Tyramine:oxygen oxidoreductase(deaminating)(flavin-containing) (periplasm), EC 1.4.3.21, 1.4.3.22, 1.4.3.4
   H2O + O2 + Tyramine → 4-Hydroxyphenylacetaldehyde + Hydrogen peroxide + Ammonium  (periplasm)

7. NADH:flavorubredoxin oxidoreductase, EC 1.7.1.14
   H+ + NADH + 2 Nitric oxide → H2O + Nitrous oxide + NAD+  (cytosol)

8. Ureidoglycolate hydrolase, EC 3.5.1.116, 3.5.3.19
   2 H+ + H2O + (-)-Ureidoglycolate → CO2 + Glyoxylate + 2 Ammonium  (cytosol)

9. Nitrate reductase (Menaquinol-8) (periplasm), EC 1.7.99.4
   Menaquinol 8 [cytosol] + Nitrate [periplasm] → H2O [periplasm] + Menaquinone 8 [cytosol] + Nitrite [periplasm]

10. allantoinase, EC 3.5.2.5
   Allantoin + H2O → Allantoate + H+  (cytosol)

11. nitric oxide dioxygenase, EC 1.14.12.17
   NADPH + 2 Nitric oxide + 2 O2 → H+ + NADP+ + 2 Nitrate  (cytosol)

12. nitric oxide dioxygenase, EC 1.14.12.17
   NADH + 2 Nitric oxide + 2 O2 → H+ + NAD+ + 2 Nitrate  (cytosol)

13. oxamate transcarbamoylase, EC 2.1.3.5
   Oxalureate + Phosphate → Carbamoyl phosphate + Oxamate  (cytosol)

14. Carbamate kinase, EC 2.7.2.2
   ATP + CO2 + Ammonium ⇌ ADP + Carbamoyl phosphate + 2 H+  (cytosol)

15. Phenethylamine oxidase, EC 1.4.3.21, 1.4.3.22, 1.4.3.4
   H2O + O2 + Phenethylamine → Hydrogen peroxide + Ammonium + Phenylacetaldehyde  (periplasm)

Subsystem: Nitrogen metabolism